Glutamate metabolism in Eubacterium sulci ATCC 35585
Subsystem of EMBL GEMs Eubacterium sulci ATCC 35585, a genome-scale metabolic model of Eubacterium sulci ATCC 35585. It holds 4 reactions and 3 genes.
The model file names no subsystems; reactions are grouped by the subsystem or pathway that their identifiers have in BiGG, VMH, KEGG or MetaCyc, so a group may be only a fragment of its pathway.

- ATP + L-Glutamate + Ammonium -> ADP + L-Glutamine + H+ + Phosphate in the cytosol. Glutamine synthetase (EC 6.3.1.2), encoded by WP_034811786.1.
- L-Glutamate + H+ -> 4-Aminobutanoate + CO2 in the cytosol. Glutamate Decarboxylase (EC 4.1.1.15), encoded by WP_050330494.1.
- L-Glutamate + H2O + NAD+ -> 2-Oxoglutarate + H+ + NADH + Ammonium in the cytosol. Glutamate dehydrogenase  NAD (EC 1.4.1.4), encoded by WP_081741700.1.
- L-Glutamate + H2O + NADP+ <-> 2-Oxoglutarate + H+ + NADPH + Ammonium in the cytosol. Glutamate dehydrogenase (NADP) (EC 1.4.1.4), encoded by WP_081741700.1.